A KEGG organism pathway
Organism: Janthinobacterium sp. Marseille (Prokaryotes > Bacteria > Betaproteobacteria > Janthinobacterium)
The steps and any description are KEGG's general ones. This genome's genes are matched to them by orthology.
Only part of this genome's gene assignments is listed here.

Reactions:
- Palmitoyl-CoA => Hexadecanoic acid. Palmitoyl-CoA + H2O <=> CoA + Hexadecanoic acid (R01274, EC 3.1.2.2, 3.1.2.20, 3.1.2.-). Catalysed by acyl-CoA thioesterase I: tesA2 (mma_1538); acyl-CoA thioesterase II: tesB (mma_3681); acyl-CoA thioesterase: mma_0276.
- Stearoyl-CoA => Oleoyl-CoA. Stearoyl-CoA + 2 Ferrocytochrome b5 + Oxygen + 2 H+ <=> Oleoyl-CoA + 2 Ferricytochrome b5 + 2 H2O (R02222, EC 1.14.19.1). Catalysed by stearoyl-CoA desaturase (Delta-9 desaturase): ole1 (mma_2567).
- Palmitoyl-CoA => Palmitoleoyl-CoA. Palmitoyl-CoA + 2 Ferrocytochrome b5 + Oxygen + 2 H+ <=> Palmitoleoyl-CoA + 2 Ferricytochrome b5 + 2 H2O (R12173, EC 1.14.19.1). Catalysed by stearoyl-CoA desaturase (Delta-9 desaturase): ole1.

The pathway described above: Biosynthesis of unsaturated fatty acids - Janthinobacterium sp. Marseille
KEGG pathway mms01040
Class: Metabolism > Lipid metabolism
